Generic genome-scale metabolic model of Homo sapiens (QuantitativeBiology/ai-hackathon-humangem): Aminoacyl-tRNA biosynthesis
Organism: Homo sapiens
21 reactions and 21 genes.

1. L-Tyrosine:tRNA(Tyr) ligase (AMP-forming), EC 6.1.1.1
   ATP + tRNA(tyr) + tyrosine => AMP + L-tyrosyl-tRNA(tyr) + PPi  (cytosol)
   Genes: YARS1

2. L-Alanine:tRNA(Ala) ligase (AMP-forming), EC 6.1.1.7
   alanine + ATP + tRNA(ala) => AMP + L-alanyl-tRNA(ala) + PPi  (cytosol)
   Genes: AARS1

3. L-Arginine:tRNA(Arg) ligase (AMP-forming), EC 6.1.1.19
   arginine + ATP + tRNA(arg) => AMP + L-arginyl-tRNA(arg) + PPi  (cytosol)
   Genes: RARS1

4. L-Asparagine:tRNA(Asn) ligase (AMP-forming), EC 6.1.1.22
   asparagine + ATP + tRNA(asn) => AMP + L-asparaginyl-tRNA(asn) + PPi  (cytosol)
   Genes: NARS1

5. L-Aspartate:tRNA(Asp) ligase (AMP-forming), EC 6.1.1.12
   aspartate + ATP + tRNA(asp) => AMP + L-aspartyl-tRNA(asp) + PPi  (cytosol)
   Genes: DARS1

6. L-Cysteine:tRNA(Cys) ligase (AMP-forming), EC 6.1.1.16
   ATP + cysteine + tRNA(cys) => AMP + L-cysteinyl-tRNA(cys) + PPi  (cytosol)
   Genes: CARS1

7. L-Glutamine:tRNA(Gln) ligase (AMP-forming), EC 6.1.1.18
   ATP + glutamine + tRNA(gln) => AMP + L-glutaminyl-tRNA(gln) + PPi  (cytosol)
   Genes: QARS1

8. L-glutamate:tRNA(Glu) ligase (AMP-forming), EC 6.1.1.17
   ATP + glutamate + tRNA(glu) => AMP + L-glutamyl-tRNA(glu) + PPi  (cytosol)
   Genes: EPRS1

9. glycine:tRNA(Gly) ligase (AMP-forming), EC 6.1.1.14
   ATP + glycine + tRNA(gly) => AMP + glycyl-tRNA(gly) + PPi  (cytosol)
   Genes: GARS1

10. L-Histidine:tRNA(His) ligase (AMP-forming), EC 6.1.1.21
   ATP + histidine + tRNA(his) => AMP + L-histidyl-tRNA(his) + PPi  (cytosol)
   Genes: HARS1

11. L-Isoleucine:tRNA(Ile) ligase (AMP-forming), EC 6.1.1.5
   ATP + isoleucine + tRNA(ile) => AMP + L-isoleucyl-tRNA(ile) + PPi  (cytosol)
   Genes: IARS1

12. L-Leucine:tRNA(Leu) ligase (AMP-forming), EC 6.1.1.4
   ATP + leucine + tRNA(leu) => AMP + L-leucyl-tRNA(leu) + PPi  (cytosol)
   Genes: LARS1

13. L-lysine:tRNALys ligase (AMP-forming), EC 6.1.1.6
   ATP + lysine + tRNA(lys) => AMP + L-lysyl-tRNA(lys) + PPi  (cytosol)
   Genes: KARS1

14. L-Methionine:tRNAMet ligase (AMP-forming), EC 6.1.1.10
   ATP + methionine + tRNA(met) => AMP + L-methionyl-tRNA(met) + PPi  (cytosol)
   Genes: MARS1

15. 10-Formyltetrahydrofolate:L-methionyl-tRNA N-formyltransferase, EC 2.1.2.9
   10-formyl-THF + L-methionyl-tRNA(met) => N-formylmethionyl-tRNA + THF  (cytosol)
   Genes: MTFMT

16. L-Phenylalanine:tRNA(Ala) ligase (AMP-forming), EC 6.1.1.20
   ATP + phenylalanine + tRNA(phe) => AMP + L-phenylalanyl-tRNA(phe) + PPi  (cytosol)
   Genes: FARSB and FARSA

17. L-proline:tRNA(Pro) ligase (AMP-forming), EC 6.1.1.15
   ATP + proline + tRNA(pro) => AMP + L-prolyl-tRNA(pro) + PPi  (cytosol)
   Genes: EPRS1

18. L-Serine:tRNA(Ser) ligase (AMP-forming), EC 6.1.1.11
   ATP + serine + tRNA(ser) => AMP + L-seryl-tRNA(ser) + PPi  (cytosol)
   Genes: SARS1

19. L-Threonine:tRNA(Thr) ligase (AMP-forming), EC 6.1.1.3
   ATP + threonine + tRNA(thr) => AMP + L-threonyl-tRNA(thr) + PPi  (cytosol)
   Genes: TARS1

20. L-Tryptophan -tRNA(Trp) ligase (AMP-forming), EC 6.1.1.2
   ATP + tRNA(trp) + tryptophan => AMP + L-tryptophanyl-tRNA(trp) + PPi  (cytosol)
   Genes: WARS1

21. L-Valine:tRNAVal ligase (AMP-forming), EC 6.1.1.9
   ATP + tRNA(val) + valine => AMP + L-valyl-tRNA(val) + PPi  (cytosol)
   Genes: VARS1

Genes: YARS1, AARS1, RARS1, NARS1, DARS1, CARS1, QARS1, EPRS1, GARS1, HARS1, IARS1, LARS1, KARS1, MARS1, MTFMT, FARSB, FARSA, SARS1, TARS1, WARS1, VARS1